Transport in an organism or community that the file does not name (part 1 of 2)
Subsystem of SRR9220490.asm1 (Gibbons-Lab/2021_microbiome_course_data), a genome-scale metabolic model of an organism or community that the file does not name. It holds 230 reactions and 246 genes.
The model file names no subsystems; reactions are grouped by the subsystem or pathway that their identifiers have in BiGG, VMH, KEGG or MetaCyc, so a group may be only a fragment of its pathway.

- 2 Hydroxymethyl phenol [extracellular space] + H+ [extracellular space] <=> 2 Hydroxymethyl phenol [cytosol] + H+ [cytosol]. 2  hydroxymethyl phenol transport inout via proton symport, no gene assigned.
- 2-Phosphoglycolate [extracellular space] + H+ [extracellular space] <=> 2-Phosphoglycolate [cytosol] + H+ [cytosol]. 2 Phosphoglycolate transport inout via proton symport, no gene assigned.
- 4-Hydroxy-benzyl alcohol [extracellular space] <=> 4-Hydroxy-benzyl alcohol [cytosol]. MNXR68734, no gene assigned.
- Trans 4 Hydroxy L proline [extracellular space] <=> Trans 4 Hydroxy L proline [cytosol]. Trans-4-Hydroxy-L-proline transport (transport mechanism unknown - evidence from biolog data), no gene assigned.
- 4-Hydroxy-L-threonine [extracellular space] <=> 4-Hydroxy-L-threonine [periplasm]. 4-hydroxy-L-threonine transport, encoded by k141_126_166 or k141_151_9 or k141_83_97 or k141_94_5.
- N-Acetyl-D-glucosamine [extracellular space] + Phosphoenolpyruvate [cytosol] => N-Acetyl-D-glucosamine 6-phosphate [cytosol] + Pyruvate [cytosol]. N-Acetyl-D-glucosamine transport via PEP:Pyr PTS, encoded by k141_45_56 or k141_97_143 or (k141_166_102 and k141_97_143) or (k141_13_52 and k141_166_102 and k141_97_143).
- D-Galactose [extracellular space] + Phosphoenolpyruvate [cytosol] <=> D-Galactose 6-phosphate [cytosol] + Pyruvate [cytosol]. Galactose transport via PTS, encoded by k141_106_150 and k141_179_163 and k141_97_143.
- Lactose [extracellular space] + Phosphoenolpyruvate [cytosol] <=> Lactose-6-phosphate [cytosol] + Pyruvate [cytosol]. Lactose transport via PEP:Pyr PTS, encoded by k141_106_150 and k141_179_163.
- Adenosine [extracellular space] + H+ [extracellular space] => Adenosine [cytosol] + H+ [cytosol]. Adenosine transport in via proton symport, encoded by k141_126_116.
- Ala-Gln [extracellular space] + ATP [cytosol] + H2O [cytosol] => ADP [cytosol] + Ala-Gln [cytosol] + H+ [cytosol] + Phosphate [cytosol]. Dipeptide transport via ABC system ala-gln, encoded by k141_106_81.
- L-alanylglycine [extracellular space] + ATP [cytosol] + H2O [cytosol] => ADP [cytosol] + L-alanylglycine [cytosol] + H+ [cytosol] + Phosphate [cytosol]. Dipeptide transport via ABC system ala-gly, encoded by k141_106_81.
- Ala-His [extracellular space] + ATP [cytosol] + H2O [cytosol] => ADP [cytosol] + Ala-His [cytosol] + H+ [cytosol] + Phosphate [cytosol]. Dipeptide transport via ABC system ala-his, encoded by k141_106_81.
- Ala-Leu [extracellular space] + ATP [cytosol] + H2O [cytosol] => ADP [cytosol] + Ala-Leu [cytosol] + H+ [cytosol] + Phosphate [cytosol]. Dipeptide transport via ABC system ala-leu, encoded by k141_106_81.
- Ala-L-Thr-L [extracellular space] + ATP [cytosol] + H2O [cytosol] => ADP [cytosol] + Ala-L-Thr-L [cytosol] + H+ [cytosol] + Phosphate [cytosol]. Dipeptide transport via ABC system ala-thr, encoded by k141_106_81.
- L-Alanine [extracellular space] + ATP [cytosol] + H2O [cytosol] => ADP [cytosol] + L-Alanine [cytosol] + H+ [cytosol] + Phosphate [cytosol]. L-alanine transport via ABC system, encoded by k141_38_86 or k141_68_14 or k141_68_15 or k141_94_172 or (k141_125_117 and k141_125_118 and k141_125_119 and k141_125_120).
- D-Allose [extracellular space] <=> D-Allose [cytosol]. D-Allose transport (transport mechanism unknown - evidence from biolog data), no gene assigned.
- Arbutin [extracellular space] + Phosphoenolpyruvate [cytosol] => Arbutin 6-phosphate [cytosol] + Pyruvate [cytosol]. Arbutin transport via PEPPyr PTS, encoded by k141_97_143 or (k141_45_56 and k141_97_143).
- L-Arabinose [extracellular space] + H+ [extracellular space] => L-Arabinose [cytosol] + H+ [cytosol]. L-arabinose transport via proton symport, encoded by k141_132_16 or k141_159_107.
- L-Ascorbate [extracellular space] + Phosphoenolpyruvate [cytosol] => L-ascorbate-6-phosphate [cytosol] + Pyruvate [cytosol]. L-ascorbate transport via PEP:Pyr PTS, encoded by k141_0_57 and k141_97_143.
- L-Asparagine [extracellular space] + H+ [extracellular space] => L-Asparagine [cytosol] + H+ [cytosol]. L asparagine reversible transport via proton symport, encoded by k141_0_5 or k141_124_3 or k141_126_108.
- Arsenite [cytosol] <=> Arsenite [extracellular space]. Arsenite transport via diffusion (extracellular to cytoplasm), encoded by k141_86_27.
- Arsenate [cytosol] => Arsenate [extracellular space]. Arsenate transporter, encoded by k141_86_27.
- L-Aspartate [extracellular space] + ATP [cytosol] + H2O [cytosol] => ADP [cytosol] + L-Aspartate [cytosol] + H+ [cytosol] + Phosphate [cytosol]. L-aspartate transport via ABC system (EC 3.6.3.21), encoded by k141_38_86 or k141_68_14 or k141_68_15 or k141_94_172 or (k141_68_14 and k141_68_15) or (k141_166_87 and k141_166_88 and k141_166_89 and k141_166_90).
- L-Aspartate [extracellular space] + H+ [extracellular space] => L-Aspartate [cytosol] + H+ [cytosol]. L aspartate reversible transport via proton symport, encoded by k141_0_5 or k141_124_3 or k141_126_108 or k141_132_20 or k141_159_61.
- Beta-Alanine [extracellular space] + H+ [extracellular space] => Beta-Alanine [cytosol] + H+ [cytosol]. Beta Alanine transport in via proton symport, encoded by k141_45_9.
- ATP [cytosol] + Butanesulfonate [extracellular space] + H2O [cytosol] => ADP [cytosol] + Butanesulfonate [cytosol] + H+ [cytosol] + Phosphate [cytosol]. Butanesulfonate transport via ABC system, encoded by k141_38_94 and k141_83_6.
- ATP [cytosol] + Calcium [cytosol] + H2O [cytosol] => ADP [cytosol] + Calcium [extracellular space] + H+ [cytosol] + Phosphate [cytosol]. Calcium efflux  via ABC system (EC 3.6.3.8), encoded by k141_0_106.
- Calcium [cytosol] + H+ [extracellular space] => Calcium [extracellular space] + H+ [cytosol]. Calcium transport inout via proton antiporter, encoded by k141_70_39.
- 2 Ferrocytochrome c C42H53FeN8O6S2 [cytosol] + Hydrogen peroxide [periplasm] => 2 Ferricytochrome c C42H52FeN8O6S2 [cytosol] + 2 H2O [periplasm]. Cytochrome c peroxidase, encoded by k141_142_79.
- ATP [cytosol] + Cadmium [cytosol] + H2O [cytosol] => ADP [cytosol] + Cadmium [extracellular space] + H+ [cytosol] + Phosphate [cytosol]. Cadmium transport out via ABC system (EC 3.6.3.3, 3.6.3.46), encoded by k141_118_95 or k141_125_132.
- ATP [cytosol] + Cellobiose [extracellular space] + H2O [cytosol] => ADP [cytosol] + Cellobiose [cytosol] + H+ [cytosol] + Phosphate [cytosol]. Cellobiose transport via ATP transporter, encoded by k141_136_44 and k141_70_64.
- ATP [cytosol] + Choline sulfate [extracellular space] + H2O [cytosol] => ADP [cytosol] + Choline sulfate [cytosol] + H+ [cytosol] + Phosphate [cytosol]. Choline sulfate transport in via ABC system, encoded by k141_126_75 and k141_126_76.
- ATP [cytosol] + L-Carnitine [extracellular space] + H2O [cytosol] => ADP [cytosol] + L-Carnitine [cytosol] + H+ [cytosol] + Phosphate [cytosol]. L-carnitine transport via ABC system, encoded by k141_126_76 or (k141_126_75 and k141_126_76).
- Cytosine [extracellular space] + H+ [extracellular space] => Cytosine [cytosol] + H+ [cytosol]. Cytosine transport in via proton symport, encoded by k141_83_32.
- ATP [cytosol] + Crotonobetaine [extracellular space] + H2O [cytosol] => ADP [cytosol] + Crotonobetaine [cytosol] + H+ [cytosol] + Phosphate [cytosol]. Crotonobetaine transport in via ABC system, encoded by k141_126_76 or (k141_126_75 and k141_126_76).
- ATP [cytosol] + L-Cysteine [extracellular space] + H2O [cytosol] => ADP [cytosol] + L-Cysteine [cytosol] + H+ [cytosol] + Phosphate [cytosol]. L-cysteine transport via ABC system (EC 3.6.3.21), encoded by k141_38_86 or k141_68_14 or k141_68_15 or k141_94_172 or (k141_68_15 and k141_97_54).
- Cytidine [extracellular space] + H+ [extracellular space] => Cytidine [cytosol] + H+ [cytosol]. Cytidine transport in via proton symport, encoded by k141_126_113 or k141_126_116 or k141_97_126.
- Chloride [extracellular space] <=> Chloride [cytosol]. Major Facilitator(MFS) TCDB:2.A.1.14.6, encoded by k141_106_124.
- D-Alanine [extracellular space] + H+ [extracellular space] => D-Alanine [cytosol] + H+ [cytosol]. D-alanine transport via proton symport, encoded by k141_0_72 or k141_120_31 or k141_73_129.
- Dodecanoate (n-C12:0) [periplasm] + H+ [periplasm] => Dodecanoate (n-C12:0) [cytosol] + H+ [cytosol]. Dodecanoate transport via proton symport, encoded by k141_97_94.
- Dihydroxyacetone [extracellular space] <=> Dihydroxyacetone [cytosol]. Dihydroxyacetone transport via facilitated diffusion, encoded by k141_101_79.
- Ala L asp L [extracellular space] + ATP [cytosol] + H2O [cytosol] => ADP [cytosol] + Ala L asp L [cytosol] + H+ [cytosol] + Phosphate [cytosol]. Dipeptide transport via ABC system  ala asp, encoded by k141_106_81 or (k141_136_19 and k141_70_65 and k141_70_66 and k141_70_67).
- ATP [cytosol] + Gly glu L [extracellular space] + H2O [cytosol] => ADP [cytosol] + Gly glu L [cytosol] + H+ [cytosol] + Phosphate [cytosol]. Dipeptide transport via ABC system  gly glu, encoded by k141_106_81 or (k141_136_19 and k141_70_65 and k141_70_66 and k141_70_67).
- ATP [cytosol] + H2O [cytosol] + Met L ala L C8H16N2O3S [extracellular space] => ADP [cytosol] + H+ [cytosol] + Met L ala L C8H16N2O3S [cytosol] + Phosphate [cytosol]. Dipeptide transport via ABC system  met ala, encoded by k141_106_81 or (k141_136_19 and k141_70_65 and k141_70_66 and k141_70_67).
- ATP [cytosol] + Gly asp L [extracellular space] + H2O [cytosol] => ADP [cytosol] + Gly asp L [cytosol] + H+ [cytosol] + Phosphate [cytosol]. Dipeptide transport via ABC system  gly asp, encoded by k141_106_81 or (k141_136_19 and k141_70_65 and k141_70_66 and k141_70_67).
- ATP [cytosol] + Gly pro L C7H12N2O3 [extracellular space] + H2O [cytosol] => ADP [cytosol] + Gly pro L C7H12N2O3 [cytosol] + H+ [cytosol] + Phosphate [cytosol]. Dipeptide transport via ABC system  gly pro L, encoded by k141_106_81 or (k141_136_19 and k141_70_65 and k141_70_66 and k141_70_67).
- ATP [cytosol] + Cys Gly [extracellular space] + H2O [cytosol] => ADP [cytosol] + Cys Gly [cytosol] + H+ [cytosol] + Phosphate [cytosol]. Dipeptide transport via ABC system  cgly, encoded by k141_106_81 or (k141_136_19 and k141_70_65 and k141_70_66 and k141_70_67).
- Ala L glu L [extracellular space] + ATP [cytosol] + H2O [cytosol] => ADP [cytosol] + Ala L glu L [cytosol] + H+ [cytosol] + Phosphate [cytosol]. Dipeptide transport via ABC system  ala glu, encoded by k141_106_81 or (k141_136_19 and k141_70_65 and k141_70_66 and k141_70_67).
- ATP [cytosol] + Gly asn L [extracellular space] + H2O [cytosol] => ADP [cytosol] + Gly asn L [cytosol] + H+ [cytosol] + Phosphate [cytosol]. Dipeptide transport via ABC system  gly asn, encoded by k141_106_81 or (k141_136_19 and k141_70_65 and k141_70_66 and k141_70_67).
- 5'-deoxyribose [cytosol] => 5'-deoxyribose [extracellular space]. 5-Deoxy-D-ribose transport by diffusion, no gene assigned.
- 5-Methylthio-5-deoxy-D-ribulose 1-phosphate [cytosol] => 5-Methylthio-5-deoxy-D-ribulose 1-phosphate [extracellular space]. S-methyl-5-thio-D-ribose 1-phosphate transport via diffusion, no gene assigned.
- H+ [extracellular space] + D-Serine [extracellular space] => H+ [cytosol] + D-Serine [cytosol]. D-serine transport via proton symport, encoded by k141_0_72 or k141_120_31 or k141_73_129.
- 1-deoxy-D-xylulose [extracellular space] <=> 1-deoxy-D-xylulose [periplasm]. 1-deoxy-d-xyluose transport, encoded by k141_126_166 or k141_151_9 or k141_83_97 or k141_94_5.
- Ethanolamine [extracellular space] + H+ [extracellular space] => Ethanolamine [cytosol] + H+ [cytosol]. Ethanolamine transport inout via proton symport, encoded by k141_97_169.
- ATP [cytosol] + Ethanesulfonate [extracellular space] + H2O [cytosol] => ADP [cytosol] + Ethanesulfonate [cytosol] + H+ [cytosol] + Phosphate [cytosol]. Ethanesulfonate transport via ABC system, encoded by k141_38_94 and k141_83_6.
- ATP [cytosol] + Fe2+ [extracellular space] + H2O [cytosol] => ADP [cytosol] + Fe2+ [cytosol] + H+ [cytosol] + Phosphate [cytosol]. Iron (II) transport via ABC system, encoded by k141_125_66 or k141_154_63 or (k141_154_61 and k141_166_34) or (k141_133_14 and k141_154_62 and k141_166_32) or (k141_154_61 and k141_166_32 and k141_166_34).
- ATP [cytosol] + Fe(III)dicitrate [extracellular space] + H2O [cytosol] => ADP [cytosol] + 2 Citrate [cytosol] + Iron (Fe3+) [cytosol] + H+ [cytosol] + Phosphate [cytosol]. Iron transport from ferric-dicitrate via ABC system, encoded by k141_154_61 and k141_166_34.
- Iron (Fe3+) [extracellular space] <=> Iron (Fe3+) [cytosol]. Ferric iron uptake, plasma membrane, encoded by k141_38_27 or (k141_38_26 and k141_38_27).
- ATP [cytosol] + Iron (Fe3+) [extracellular space] + H2O [cytosol] => ADP [cytosol] + Iron (Fe3+) [cytosol] + H+ [cytosol] + Phosphate [cytosol]. Iron (III) transport via ABC system (EC 3.6.3.30), encoded by k141_159_103 or k141_166_32 or k141_70_17 or k141_86_13 or k141_86_14 or (k141_70_16 and k141_70_17) or (k141_70_16 and k141_86_14) or (k141_70_17 and k141_86_13) or (k141_86_13 and k141_86_14).
- ATP [cytosol] + 2 Citrate [extracellular space] + Iron (Fe3+) [extracellular space] + H2O [cytosol] => ADP [cytosol] + 2 Citrate [cytosol] + Iron (Fe3+) [cytosol] + H+ [cytosol] + Phosphate [cytosol]. Iron  III  dicitrate transport via ABC system, encoded by k141_86_14 or (k141_133_14 and k141_166_34) or (k141_70_16 and k141_70_17) or (k141_86_13 and k141_86_14).
- Formate [extracellular space] + H+ [extracellular space] => Formate [cytosol] + H+ [cytosol]. Formate transport in via proton symport, encoded by k141_94_30 or k141_97_211.
- D-Fructose [extracellular space] + Phosphoenolpyruvate [cytosol] => D-Fructose 1-phosphate [cytosol] + Pyruvate [cytosol]. D-fructose transport via PEP:Pyr PTS, encoded by k141_126_119 or k141_154_166 or (k141_108_18 and k141_108_19) or (k141_126_119 and k141_97_143) or (k141_154_164 and k141_179_81) or (k141_179_81 and k141_97_143) or (k141_179_82 and k141_97_143) or (k141_179_83 and k141_97_143) or (k141_154_163 and k141_159_120 and k141_179_81) or (k141_154_164 and k141_159_121 and k141_179_81) or (k141_154_164 and k141_159_121 and k141_179_81 and k141_179_83) or (k141_179_81 and k141_179_82 and k141_179_83 and k141_97_143).
- D-Fructose [periplasm] + H+ [periplasm] => D-Fructose [cytosol] + H+ [cytosol]. D-fructose transport in via proton symport (periplasm), encoded by k141_159_107.
- Fumarate [extracellular space] + H+ [extracellular space] => Fumarate [cytosol] + H+ [cytosol]. Fumarate reversible transport via symport, encoded by k141_142_69 or k141_94_212.
- D-Galactonate [extracellular space] + H+ [extracellular space] => D-Galactonate [cytosol] + H+ [cytosol]. D-galactonate transport via proton symport, reversible, encoded by k141_0_187.
- D Galactarate [extracellular space] + H+ [extracellular space] => D Galactarate [cytosol] + H+ [cytosol]. Galactarate transport in via proton symport, encoded by k141_45_131.
- Galactitol [extracellular space] + Phosphoenolpyruvate [cytosol] => Galactitol 1-phosphate [cytosol] + Pyruvate [cytosol]. Galactitol transport via PEP:Pyr PTS, encoded by k141_126_29 or k141_97_143 or (k141_126_28 and k141_126_29) or (k141_126_28 and k141_97_143).
- D-Galacturonate [extracellular space] + H+ [extracellular space] => D-Galacturonate [cytosol] + H+ [cytosol]. D-galacturonate transport via proton symport, reversible, encoded by k141_0_187.
- ATP [cytosol] + D-Galactose [extracellular space] + H2O [cytosol] => ADP [cytosol] + D-Galactose [cytosol] + H+ [cytosol] + Phosphate [cytosol]. D-galactose transport via ABC system (EC 3.6.3.17), encoded by k141_126_102 or (k141_159_104 and k141_159_105 and k141_159_106).
- D-Galactose [extracellular space] + H+ [extracellular space] => D-Galactose [cytosol] + H+ [cytosol]. D galactose transport in via proton symport, encoded by k141_101_23 or k141_159_107 or k141_179_125 or k141_45_143 or k141_45_181 or k141_73_91.
- D-Glucosamine [extracellular space] + Phosphoenolpyruvate [cytosol] => D-Glucosamine 6-phosphate [cytosol] + Pyruvate [cytosol]. D-glucosamine transport via PEP:Pyr PTS, encoded by k141_0_104 or k141_45_56 or k141_97_143 or (k141_166_102 and k141_97_143).
- ATP [cytosol] + Gamma-butyrobetaine [extracellular space] + H2O [cytosol] => ADP [cytosol] + Gamma-butyrobetaine [cytosol] + H+ [cytosol] + Phosphate [cytosol]. Gamma butyrobetaine transport in via ABC system, encoded by k141_126_75 and k141_126_76.
- D-Gluconate [extracellular space] + H+ [extracellular space] => D-Gluconate [cytosol] + H+ [cytosol]. D-gluconate transport via proton symport, reversible, encoded by k141_125_73.
- D-Glucuronate [extracellular space] + H+ [extracellular space] => D-Glucuronate [cytosol] + H+ [cytosol]. D-glucuronate transport via proton symport, reversible, encoded by k141_0_187 or k141_45_118.
- ATP [cytosol] + D-Glucose [extracellular space] + H2O [cytosol] => ADP [cytosol] + D-Glucose [cytosol] + H+ [cytosol] + Phosphate [cytosol]. D-glucose transport via ABC system (EC 3.6.3.17), encoded by k141_125_113 or (k141_125_112 and k141_159_106) or (k141_125_112 and k141_125_114 and k141_159_106) or (k141_159_104 and k141_159_105 and k141_159_106).
- D-Glucose [extracellular space] + Phosphoenolpyruvate [cytosol] => D-Glucose 6-phosphate [cytosol] + Pyruvate [cytosol]. D-glucose transport via PEP:Pyr PTS, encoded by k141_45_56 or (k141_106_95 and k141_97_144) or (k141_13_52 and k141_97_143) or (k141_166_102 and k141_97_143) or (k141_179_81 and k141_97_143) or (k141_179_82 and k141_97_143) or (k141_179_83 and k141_97_143) or (k141_13_52 and k141_177_13 and k141_97_143).
- ATP [cytosol] + L-Glutamine [extracellular space] + H2O [cytosol] => ADP [cytosol] + L-Glutamine [cytosol] + H+ [cytosol] + Phosphate [cytosol]. L-glutamine transport via ABC system (EC 3.6.3.21), encoded by k141_38_86 or k141_68_14 or k141_68_15 or k141_94_172 or k141_94_52 or (k141_166_87 and k141_97_56) or (k141_94_170 and k141_94_52) or (k141_94_171 and k141_94_172) or (k141_68_15 and k141_68_17 and k141_94_172) or (k141_154_289 and k141_68_15 and k141_94_170 and k141_94_171).
- ATP [cytosol] + Beta-1,3/1,4-glucan (Barley, n=6, Glc beta1->3,4 Glc) [extracellular space] + H2O [cytosol] => ADP [cytosol] + Beta-1,3/1,4-glucan (Barley, n=6, Glc beta1->3,4 Glc) [cytosol] + H+ [cytosol] + Phosphate [cytosol]. Glucan transport via ATP transporter, encoded by k141_126_131.
- ATP [cytosol] + Beta-1,3/1,4-glucan (Barley, n=4, Glc beta1->3,4 Glc) [extracellular space] + H2O [cytosol] => ADP [cytosol] + Beta-1,3/1,4-glucan (Barley, n=4, Glc beta1->3,4 Glc) [cytosol] + H+ [cytosol] + Phosphate [cytosol]. Glucan transport via ATP transporter, encoded by k141_126_131.
- ATP [cytosol] + L-Glutamate [extracellular space] + H2O [cytosol] => ADP [cytosol] + L-Glutamate [cytosol] + H+ [cytosol] + Phosphate [cytosol]. L-glutamate transport via ABC system (EC 3.6.3.21), encoded by k141_38_86 or k141_68_14 or k141_68_15 or k141_94_172 or (k141_68_14 and k141_68_15) or (k141_94_171 and k141_94_172) or (k141_166_87 and k141_166_88 and k141_166_89 and k141_166_90).
- L-Glutamate [extracellular space] + H+ [extracellular space] => L-Glutamate [cytosol] + H+ [cytosol]. L glutamate transport via proton symport  reversible, encoded by k141_126_108 or k141_132_20 or k141_159_61 or k141_179_125.
- L-Glutamate [extracellular space] + Sodium [extracellular space] => L-Glutamate [cytosol] + Sodium [cytosol]. Na+/glutamate symport, encoded by k141_132_20 or k141_159_61 or k141_179_170 or k141_82_25.
- Glycerol 3-phosphate [extracellular space] + H+ [extracellular space] => Glycerol 3-phosphate [cytosol] + H+ [cytosol]. Glycerol 3 phosphate transport in via proton symport, encoded by k141_25_12.
- ATP [cytosol] + Glycine betaine [extracellular space] + H2O [cytosol] => ADP [cytosol] + Glycine betaine [cytosol] + H+ [cytosol] + Phosphate [cytosol]. Glycine betaine transport via ABC system, encoded by k141_126_76 or (k141_126_75 and k141_126_76) or (k141_45_23 and k141_45_24) or (k141_126_76 and k141_126_77 and k141_45_23).
- Glycine betaine [extracellular space] + H+ [extracellular space] => Glycine betaine [cytosol] + H+ [cytosol]. Glycine betaine transport via proton symport, reversible, encoded by k141_83_57.
- ATP [cytosol] + Glycerol 3-phosphate [extracellular space] + H2O [cytosol] => ADP [cytosol] + Glycerol 3-phosphate [cytosol] + H+ [cytosol] + Phosphate [cytosol]. Sn-Glycerol 3-phosphate transport via ABC system (EC 3.6.3.20), encoded by (k141_125_112 and k141_125_113) or (k141_125_114 and k141_125_115).
- Glycerol 3-phosphate [extracellular space] + Phosphate [cytosol] => Glycerol 3-phosphate [cytosol] + Phosphate [extracellular space]. Glycerol-3-phosphate : phosphate antiporter, encoded by k141_104_34 or k141_104_8 or k141_25_12.
- ATP [cytosol] + Gly-Cys [extracellular space] + H2O [cytosol] => ADP [cytosol] + Gly-Cys [cytosol] + Phosphate [cytosol]. Gly-Cys ABC transporters, encoded by k141_106_81.
- ATP [cytosol] + Gly-Gln [extracellular space] + H2O [cytosol] => ADP [cytosol] + Gly-Gln [cytosol] + H+ [cytosol] + Phosphate [cytosol]. Dipeptide transport via ABC system gly-gln, encoded by k141_106_81.
- ATP [cytosol] + Glycine-glycine-glutamine tripeptide [extracellular space] + H2O [cytosol] => ADP [cytosol] + Glycine-glycine-glutamine tripeptide [cytosol] + H+ [cytosol] + Phosphate [cytosol]. Tripeptide transport, encoded by k141_106_81.
- ATP [cytosol] + Gly-Leu [extracellular space] + H2O [cytosol] => ADP [cytosol] + Gly-Leu [cytosol] + Phosphate [cytosol]. Gly-Leu ABC transporters, encoded by k141_106_81.
- ATP [cytosol] + Gly-Met [extracellular space] + H2O [cytosol] => ADP [cytosol] + Gly-Met [cytosol] + H+ [cytosol] + Phosphate [cytosol]. Dipeptide transport via ABC system gly-met, encoded by k141_106_81.
- ATP [cytosol] + Gly-Phe [extracellular space] + H2O [cytosol] => ADP [cytosol] + Gly-Phe [cytosol] + Phosphate [cytosol]. Gly-Phe ABC transporters, encoded by k141_106_81.
- ATP [cytosol] + Gly-Tyr [extracellular space] + H2O [cytosol] => ADP [cytosol] + Gly-Tyr [cytosol] + Phosphate [cytosol]. Gly-Try ABC transporters, encoded by k141_106_81.
- ATP [cytosol] + Glycine [periplasm] + H2O [cytosol] => ADP [cytosol] + Glycine [cytosol] + H+ [cytosol] + Phosphate [cytosol]. Glycine transport via ABC system, encoded by (k141_125_117 and k141_125_118 and k141_125_119 and k141_83_43) or (k141_154_286 and k141_154_287 and k141_154_288 and k141_154_289).
- ATP [cytosol] + Reduced glutathione [extracellular space] + H2O [cytosol] => ADP [cytosol] + Reduced glutathione [cytosol] + H+ [cytosol] + Phosphate [cytosol]. Glutathione transport, encoded by (k141_68_14 and k141_68_15) or (k141_68_15 and k141_97_54) or (k141_70_66 and k141_94_149) or (k141_125_141 and k141_126_131 and k141_136_43 and k141_94_149) or (k141_125_141 and k141_136_43 and k141_136_44 and k141_94_149) or (k141_126_131 and k141_136_43 and k141_136_45 and k141_94_149) or (k141_126_131 and k141_136_43 and k141_94_146 and k141_94_149) or (k141_136_43 and k141_136_44 and k141_136_45 and k141_94_149) or (k141_136_43 and k141_136_44 and k141_94_146 and k141_94_149).
- Hydrogen sulfide [cytosol] <=> Hydrogen sulfide [extracellular space]. H2s transport (diffusion), spontaneous (no gene).
- ATP [cytosol] + H2O [cytosol] + Bicarbonate [extracellular space] => ADP [cytosol] + H+ [cytosol] + Bicarbonate [cytosol] + Phosphate [cytosol]. Bicarbonate transport via ABC, encoded by k141_94_161.
- H+ [periplasm] + Hexadecanoate (n-C16:0) [periplasm] => H+ [cytosol] + Hexadecanoate (n-C16:0) [cytosol]. Hexadecanoate transport via proton symport, encoded by k141_97_91.
- ATP [cytosol] + H2O [cytosol] + Protoheme [extracellular space] => ADP [cytosol] + H+ [cytosol] + Protoheme [cytosol] + Phosphate [cytosol]. Heme transport via ABC system (EC 3.6.3.41), encoded by k141_126_151 or (k141_133_14 and k141_154_62).
- ATP [cytosol] + H2O [cytosol] + Hexanesulfonate [extracellular space] => ADP [cytosol] + H+ [cytosol] + Hexanesulfonate [cytosol] + Phosphate [cytosol]. Hexanesulfonate transport via ABC system, encoded by k141_38_94 and k141_83_6.
- Mercury charged 2 [extracellular space] <=> Mercury charged 2 [cytosol]. Mercury transport, no gene assigned.
- ATP [cytosol] + H2O [cytosol] + L-Histidine [extracellular space] => ADP [cytosol] + H+ [cytosol] + L-Histidine [cytosol] + Phosphate [cytosol]. L-histidine transport via ABC system (EC 3.6.3.21), encoded by k141_38_86 or k141_68_14 or k141_68_15 or k141_94_172 or k141_97_54 or k141_97_55 or k141_97_56 or k141_97_58.
- H+ [extracellular space] + L-Histidine [extracellular space] => H+ [cytosol] + L-Histidine [cytosol]. L histidine reversible transport via proton symport, encoded by k141_126_108.
- 4-Amino-5-hydroxymethyl-2-methylpyrimidine [extracellular space] + ATP [cytosol] + H2O [cytosol] => 4-Amino-5-hydroxymethyl-2-methylpyrimidine [cytosol] + ADP [cytosol] + H+ [cytosol] + Phosphate [cytosol]. Hydroxymethl pyrimidine phosphate ABC transport, encoded by k141_94_161.
- 4-Hydroxyphenylacetate [extracellular space] + H+ [extracellular space] => 4-Hydroxyphenylacetate [cytosol] + H+ [cytosol]. Ydroxyphenylacetate transport in via proton symporter, encoded by k141_0_178.
- H+ [extracellular space] + Hydroquinone [extracellular space] <=> H+ [cytosol] + Hydroquinone [cytosol]. Hydroquinone transport inout via proton symport, no gene assigned.
- ATP [cytosol] + H2O [cytosol] + L-Isoleucine [extracellular space] => ADP [cytosol] + H+ [cytosol] + L-Isoleucine [cytosol] + Phosphate [cytosol]. L-isoleucine transport via ABC system, encoded by k141_38_86 or k141_68_14 or k141_68_15 or k141_94_172 or (k141_125_117 and k141_125_118 and k141_125_119 and k141_125_120).
- H+ [extracellular space] + L-Isoleucine [extracellular space] => H+ [cytosol] + L-Isoleucine [cytosol]. L isoleucine reversible transport via proton symport, encoded by k141_118_9.
- ATP [cytosol] + H2O [cytosol] + Myo-Inositol [extracellular space] => ADP [cytosol] + H+ [cytosol] + Myo-Inositol [cytosol] + Phosphate [cytosol]. Inositol transport in via ABC transport, encoded by k141_125_112.
- H+ [extracellular space] + Myo-Inositol [extracellular space] => H+ [cytosol] + Myo-Inositol [cytosol]. Inositol transport in via proton symport, encoded by k141_157_28 or k141_45_181 or k141_73_91.
- H+ [extracellular space] + Inosine [extracellular space] => H+ [cytosol] + Inosine [cytosol]. Inosine transport in via proton symport, encoded by k141_97_126.
- ATP [cytosol] + H2O [cytosol] + Isethionate [extracellular space] => ADP [cytosol] + H+ [cytosol] + Isethionate [cytosol] + Phosphate [cytosol]. Isethionate transport via ABC system, encoded by k141_38_94 and k141_83_6.
- ATP [cytosol] + H2O [cytosol] + Lactose [extracellular space] => ADP [cytosol] + H+ [cytosol] + Lactose [cytosol] + Phosphate [cytosol]. Lactose transport via ABC system (import), encoded by k141_125_113 or k141_136_44 or (k141_125_113 and k141_125_114).
- L-Cysteate [extracellular space] + ATP [cytosol] + H2O [cytosol] => L-Cysteate [cytosol] + ADP [cytosol] + H+ [cytosol] + Phosphate [cytosol]. Cysteate transport via ABC system, encoded by k141_38_94 and k141_83_6.
- ATP [cytosol] + H2O [cytosol] + L-Leucine [extracellular space] => ADP [cytosol] + H+ [cytosol] + L-Leucine [cytosol] + Phosphate [cytosol]. L-leucine transport via ABC system, encoded by k141_38_86 or k141_68_14 or k141_68_15 or k141_94_172 or (k141_125_117 and k141_125_118 and k141_125_119 and k141_125_120).